One subsystem of 1263029.0 (lanl/friendlyNets), a genome-scale metabolic model of Firmicutes bacterium CAG:552: 64 reactions and 27 genes.
The model file names no subsystems; reactions are grouped by the subsystem or pathway that their identifiers have in BiGG, VMH, KEGG or MetaCyc, so a group may be only a fragment of its pathway.

reaction | equation | compartment | EC | gene rule | PMID
Lead (Pb+2) ABC transporter | Pb [cytosol] + H2O [cytosol] + ATP [cytosol] → Pb [extracellular space] + ADP [cytosol] + Phosphate [cytosol] + H+ [cytosol] | several | - | CDB27063.1 or CDB26737.1 | -
phosphate ABC transporter permease protein | PPi [cytosol] + H+ [cytosol] → PPi [extracellular space] + H+ [extracellular space] | several | - | CDB26077.1 | -
Cadmium-translocating P-type ATPase | Cd2+ [cytosol] + H2O [cytosol] + ATP [cytosol] → Cd2+ [extracellular space] + ADP [cytosol] + Phosphate [cytosol] + H+ [cytosol] | several | 3.6.3.3, 3.6.3.46, 3.A.3.-.- | CDB27063.1 or CDB26737.1 | -
chromate transport out via proton antiport | chromate [cytosol] + H+ [extracellular space] ⇌ chromate [extracellular space] + H+ [cytosol] | several | 2.A.51.-.- | CDB26127.1 or CDB26129.1 | -
potassium irreversible transport via proton symporter | K+ [extracellular space] + H+ [extracellular space] ⇌ K+ [cytosol] + H+ [cytosol] | several | 2.A.37.-.- | CDB25856.1 or CDB25857.1 | -
phosphate-transporting ATPase | Phosphate [extracellular space] + H2O [cytosol] + ATP [cytosol] → ADP [cytosol] + 2 Phosphate [cytosol] + H+ [cytosol] | several | 3.6.3.27, 3.A.1.7.-, 7.3.2.1 | CDB25456.1 or CDB25118.1 or CDB25455.1 or CDB25454.1 | -
spermidine transport via ABC system | Spermidine [extracellular space] + H2O [cytosol] + ATP [cytosol] → Spermidine [cytosol] + ADP [cytosol] + Phosphate [cytosol] + H+ [cytosol] | several | 3.6.3.31 | CDB25052.1 or CDB25054.1 or CDB25056.1 | -
Gly-Cys ABC transporters | Gly-Cys [extracellular space] + H2O [cytosol] + ATP [cytosol] → ADP [cytosol] + Phosphate [cytosol] + H+ [cytosol] + Gly-Cys [cytosol] | several | 3.A.1.5.- | CDB25509.1 or CDB25510.1 | -
putrescine transport via ABC system | Putrescine [extracellular space] + H2O [cytosol] + ATP [cytosol] → Putrescine [cytosol] + ADP [cytosol] + Phosphate [cytosol] + H+ [cytosol] | several | 3.6.3.31 | CDB25052.1 or CDB25054.1 or CDB25056.1 | -
iron (II) transport via diffusion (extracellular to periplasm) | Fe2+ [cytosol] ⇌ Fe2+ [extracellular space] | several | - | CDB26292.1 or CDB25581.1 or CDB25786.1 | -
Inorganic phosphate transporter | Phosphate [cytosol] + H+ [cytosol] → Phosphate [extracellular space] + H+ [extracellular space] | several | 2.A.20.-.- | CDB26077.1 | -
formate transport in via proton symport | Formate [extracellular space] + H+ [extracellular space] ⇌ Formate [cytosol] + H+ [cytosol] | several | - | CDB25564.1 | -
ATP phosphohydrolase (ferric-ion-transporting) | fe3 [extracellular space] + H2O [cytosol] + ATP [cytosol] → fe3 [cytosol] + ADP [cytosol] + Phosphate [cytosol] + H+ [cytosol] | several | 3.6.3.30, 7.2.2.e | CDB25995.1 | -
Proton sodium antiport | Na+ [extracellular space] + H+ [cytosol] ⇌ Na+ [cytosol] + H+ [extracellular space] | several | - | CDB25195.1 or CDB25929.1 or CDB25195.1 or CDB25929.1 | -
Mercury (Hg+2) ABC transporter (periplasm) | Hg2+ [cytosol] + H2O [cytosol] + ATP [cytosol] → Hg2+ [extracellular space] + ADP [cytosol] + Phosphate [cytosol] + H+ [cytosol] | several | - | CDB27063.1 or CDB26737.1 | -
phosphate transport in/out via three Na+ symporter | Phosphate [extracellular space] + 3 Na+ [extracellular space] ⇌ Phosphate [cytosol] + 3 Na+ [cytosol] | several | 2.A.58.-.- | CDB25591.1 | -
sulfate transport in via proton symport | Sulfate [extracellular space] + H+ [extracellular space] ⇌ Sulfate [cytosol] + H+ [cytosol] | several | 2.A.53.-.- | CDB26107.1 | -
Biotin ABC transporter | BIOT [extracellular space] + H2O [cytosol] + ATP [cytosol] → BIOT [cytosol] + ADP [cytosol] + Phosphate [cytosol] + H+ [cytosol] | several | - | CDB25104.1 | -
Uracil permease | Uracil [extracellular space] + H+ [extracellular space] ⇌ H+ [cytosol] + Uracil [cytosol] | several | 2.A.40.-.- | CDB25986.1 | -
H2Ot5 | H2O [cytosol] → H2O [extracellular space] | several | - | - | -
Mg2+-importing ATPase | Mg [extracellular space] + H2O [cytosol] + ATP [cytosol] → Mg [cytosol] + ADP [cytosol] + Phosphate [cytosol] + H+ [cytosol] | several | 3.6.3.2, 7.2.2.m | - | -
CO2 transporter via diffusion | CO2 [extracellular space] ⇌ CO2 [cytosol] | several | - | - | -
CoA transporter | CoA [extracellular space] → CoA [cytosol] | several | - | - | -
Glycogen transport via proton symport | H+ [extracellular space] + Glycogen [extracellular space] → Glycogen [cytosol] + H+ [cytosol] | several | - | - | -
calcium transport in/out via proton antiporter | Ca2+ [extracellular space] + H+ [cytosol] → Ca2+ [cytosol] + H+ [extracellular space] | several | 2.A.19.-.- | - | -
GTP transport via diffusion (extracellular to periplasm) | GTP [extracellular space] → GTP [cytosol] | several | - | - | -
oligopeptide-transporting ATPase | H2O [cytosol] + ATP [cytosol] + Gly-Met [extracellular space] → ADP [cytosol] + Phosphate [cytosol] + H+ [cytosol] + Gly-Met [cytosol] | several | 3.6.3.23, 3.A.1.5.- | - | -
Transport of 7,8-diaminononanoate, extracellular | 7-8-Diaminononanoate [cytosol] + H+ [cytosol] → H+ [extracellular space] + 7-8-Diaminononanoate [extracellular space] | several | - | - | -
S-adenosylmethionine permease SAM3 | S-Adenosyl-L-methionine [extracellular space] + H+ [extracellular space] → S-Adenosyl-L-methionine [cytosol] + H+ [cytosol] | several | - | - | -
Transport of deoxyadenosine, extracellular | H+ [extracellular space] + Deoxyadenosine [extracellular space] → H+ [cytosol] + Deoxyadenosine [cytosol] | several | - | - | -
Branched chain amino acid:H+ symporter (Isoleucine) | H+ [extracellular space] + L-Isoleucine [extracellular space] → H+ [cytosol] + L-Isoleucine [cytosol] | several | - | - | -
ARGt2 | L-Arginine [extracellular space] + H+ [extracellular space] → L-Arginine [cytosol] + H+ [cytosol] | several | - | - | -
Xanthine ion-coupled transport | H+ [extracellular space] + XAN [extracellular space] → H+ [cytosol] + XAN [cytosol] | several | 2.A.40.-.- | - | -
oligopeptide-transporting ATPase | H2O [cytosol] + ATP [cytosol] + Gly-Gln [extracellular space] → ADP [cytosol] + Phosphate [cytosol] + H+ [cytosol] + Gly-Gln [cytosol] | several | 3.6.3.23, 3.A.1.5.- | - | -
riboflavin transport in via proton symport | H+ [extracellular space] + Riboflavin [extracellular space] → H+ [cytosol] + Riboflavin [cytosol] | several | - | - | -
Heme transport via ABC system | H2O [cytosol] + ATP [cytosol] + Heme [extracellular space] → ADP [cytosol] + Phosphate [cytosol] + Heme [cytosol] + H+ [cytosol] | several | - | - | -
Thiamine transporter | H+ [extracellular space] + Thiamin [extracellular space] → H+ [cytosol] + Thiamin [cytosol] | several | - | - | -
L-lysine transport in via proton symport (periplasm) | L-Lysine [extracellular space] + H+ [extracellular space] → L-Lysine [cytosol] + H+ [cytosol] | several | - | - | -
ZN2t4 | Zn2+ [extracellular space] + H+ [cytosol] + K+ [cytosol] → Zn2+ [cytosol] + H+ [extracellular space] + K+ [extracellular space] | several | - | - | -
L-tryptophan transport in via proton symport | L-Tryptophan [extracellular space] + H+ [extracellular space] → L-Tryptophan [cytosol] + H+ [cytosol] | several | 2.A.3.1.- | - | -
NADP transporter | NADP [extracellular space] → NADP [cytosol] | several | - | - | -
Glycine betaine transport via proton symport, reversible | H+ [extracellular space] + BET [extracellular space] → H+ [cytosol] + BET [cytosol] | several | 2.A.1.6.- | - | -
manganese transport in via proton symport | Mn2+ [extracellular space] + H+ [extracellular space] → Mn2+ [cytosol] + H+ [cytosol] | several | 2.A.55.-.- | - | -
cobalt (Co+2) transport via diffusion (extracellular to periplasm) | Co2+ [extracellular space] → Co2+ [cytosol] | several | - | - | -
oligopeptide-transporting ATPase | H2O [cytosol] + ATP [cytosol] + Ala-Leu [extracellular space] → ADP [cytosol] + Phosphate [cytosol] + H+ [cytosol] + Ala-Leu [cytosol] | several | 3.6.3.23, 3.A.1.5.- | - | -
Transport of 8-amino-7-oxononanoate, extracellular | H+ [extracellular space] + 8-Amino-7-oxononanoate [extracellular space] → H+ [cytosol] + 8-Amino-7-oxononanoate [cytosol] | several | - | - | -
Dipeptide transport via ABC system (gly-pro-L) | H2O [cytosol] + ATP [cytosol] + gly-pro-L [extracellular space] → ADP [cytosol] + Phosphate [cytosol] + H+ [cytosol] + gly-pro-L [cytosol] | several | 3.A.1.5.- | - | -
M-diaminopimelic acid ABC transport (periplasm) | H2O [cytosol] + ATP [cytosol] + meso-2,6-Diaminopimelate [extracellular space] → ADP [cytosol] + Phosphate [cytosol] + H+ [cytosol] + meso-2,6-Diaminopimelate [cytosol] | several | 7.4.2.- | - | -
L-valine transport in via proton symport | H+ [extracellular space] + L-Valine [extracellular space] → H+ [cytosol] + L-Valine [cytosol] | several | - | - | -
folate transport via proton simport | H+ [extracellular space] + Folate [extracellular space] → H+ [cytosol] + Folate [cytosol] | several | - | - | -
Dipeptide transport via ABC system (met-ala) | H2O [cytosol] + ATP [cytosol] + met-L-ala-L [extracellular space] → ADP [cytosol] + Phosphate [cytosol] + H+ [cytosol] + met-L-ala-L [cytosol] | several | 3.A.1.5.- | - | -
Dipeptide transport via ABC system (gly-asn) | H2O [cytosol] + ATP [cytosol] + gly-asn-L [extracellular space] → ADP [cytosol] + Phosphate [cytosol] + H+ [cytosol] + gly-asn-L [cytosol] | several | 3.A.1.5.- | - | -
oligopeptide-transporting ATPase | H2O [cytosol] + ATP [cytosol] + Ala-His [extracellular space] → ADP [cytosol] + Phosphate [cytosol] + H+ [cytosol] + Ala-His [cytosol] | several | 3.6.3.23, 3.A.1.5.- | - | -
1,2 diacylglycerol transport via flipping (periplasm to cytoplasm, n-C18:0) | 1,2-Diacyl-sn-glycerol dioctadecanoyl [extracellular space] → 1,2-Diacyl-sn-glycerol dioctadecanoyl [cytosol] | several | - | - | -
Reduced glutathione via ABC system (periplasm) | H2O [cytosol] + ATP [cytosol] + GSH [extracellular space] → ADP [cytosol] + Phosphate [cytosol] + GSH [cytosol] + H+ [cytosol] | several | 7.4.2.i | - | -
D-alanyl-D-alanine (DalaDala) transport via ABC system (periplasm) | H2O [cytosol] + ATP [cytosol] + Ala-Ala [extracellular space] → ADP [cytosol] + Phosphate [cytosol] + H+ [cytosol] + Ala-Ala [cytosol] | several | 3.6.3.23 | - | -
Chloride/proton antiport | H+ [cytosol] + 2 Cl- [extracellular space] → H+ [extracellular space] + 2 Cl- [cytosol] | several | - | - | -
magnesium (Mg+2) transport in/out via proton antiport (periplasm) | 2 H+ [cytosol] + Mg [extracellular space] → 2 H+ [extracellular space] + Mg [cytosol] | several | - | - | -
TRANS-RXNBWI-115525 | H+ [cytosol] + fe3 [extracellular space] → H+ [extracellular space] + fe3 [cytosol] | several | - | - | -
succinate transport via proton symport (2 H) | Succinate [extracellular space] + 2 H+ [extracellular space] → Succinate [cytosol] + 2 H+ [cytosol] | several | - | - | -
Copper transport via ABC system | Cu2+ [extracellular space] + H2O [cytosol] + ATP [cytosol] → Cu2+ [cytosol] + ADP [cytosol] + Phosphate [cytosol] + H+ [cytosol] | several | - | CDB27063.1 or CDB26737.1 | -
Copper-transporting ATPase | H2O [cytosol] + ATP [cytosol] + Cu2+ [cytosol] → ADP [cytosol] + Phosphate [cytosol] + Cu2+ [extracellular space] + H+ [cytosol] | several | 3.6.3.-, 3.6.3.4, 3.A.3.-.- | CDB27063.1 or CDB26737.1 | -
cytochrome-aa oxidase (2 protons translocated) | cytochrome-aa-red [cytosol] + 0.5 O2 [cytosol] + 4 H+ [cytosol] → cytochrome-aa-ox [cytosol] + H2O [cytosol] + 2 H+ [extracellular space] | several | - | - | -
cytochrome-aa reductase (menaquinol: 2 protons) | Menaquinol 8 [cytosol] + cytochrome-aa-ox [cytosol] → 2 H+ [extracellular space] + Menaquinone 8 [cytosol] + cytochrome-aa-red [cytosol] | several | - | - | -

Genes: CDB27063.1, CDB26737.1, CDB26077.1, CDB26127.1, CDB26129.1, CDB25856.1, CDB25857.1, CDB25456.1, CDB25118.1, CDB25455.1, CDB25454.1, CDB25052.1, CDB25054.1, CDB25056.1, CDB25509.1, CDB25510.1, CDB26292.1, CDB25581.1, CDB25786.1, CDB25564.1, CDB25995.1, CDB25195.1, CDB25929.1, CDB25591.1, CDB26107.1, CDB25104.1, CDB25986.1

Subsystem: Transport